1496.5984.PATRIC.KEGGprot.bhi (csbl/cdifficile_diet_interactions): Arginine and proline metabolism
Organism: an organism or community that the file does not name
24 reactions and 47 genes.
The model file names no subsystems; reactions are grouped by the subsystem or pathway that their identifiers have in BiGG, VMH, KEGG or MetaCyc, so a group may be only a fragment of its pathway.
Identifiers like cdf:CD630_13390 are KEGG genes, often of other species, which seem to stand in for this genome's matching genes.

1. L-erythro-4-Hydroxyglutamate:2-oxoglutarate aminotransferase (rxn32253_c), EC 2.6.1.1, 2.6.1.23
   2-Oxoglutarate + (2S,4R)-2-amino-4-hydroxypentanedioate <-> (2R)-2-hydroxy-4-oxopentanedioate + L-Glutamate  (cytosol)
   Genes: cdf:CD630_13390 or pdc:CDIF630_03092 or cdf:CD630_01070

2. Amino-Acid N-Acetyltransferase (rxn33610_c), EC 2.3.1.1
   Acetyl-CoA + L-Glutamate -> N-Acetyl-L-glutamate + CoA + H+  (cytosol)
   Genes: dsy:DSY1415 or cdf:CD630_20330 or psyt:DSAG12_03930 or mfz:AOB57_009545

3. 2-N-acetyl-L-ornithine:L-glutamate N-acetyltransferase (rxn38121_c), EC 2.3.1.35
   N-Acetylornithine + L-Glutamate <-> Ornithine + N-Acetyl-L-glutamate  (cytosol)
   Genes: cdf:CD630_20330

4. Carbamoyl-phosphate:L-ornithine carbamoyltransferase (rxn28051_c), EC 2.1.3.3
   Ornithine + Carbamoylphosphate -> Citrulline + Phosphate + H+  (cytosol)
   Genes: csci:HDCHBGLK_00892 or cdf:CD630_20300

5. N-acetyl-L-citrulline amidohydrolase (rxn28377_c), EC 3.5.1.16
   N-Acetyl-L-citrulline + H2O <-> Acetate + Citrulline  (cytosol)
   Genes: cdc:CD196_0319

6. 2-N-acetyl-L-ornithine amidohydrolase (rxn30596_c), EC 3.5.1.14, 3.5.1.16
   H2O + N-Acetylornithine <-> Acetate + Ornithine  (cytosol)
   Genes: cdc:CD196_0319

7. L-Ornithine Ammonia-Lyase (Cyclizing; L-Proline-Forming) (rxn00471_c), EC 4.3.1.12
   Ornithine -> L-Proline + NH3  (cytosol)
   Genes: cdf:CD630_05440

8. 1-pyrroline-5-carboxylate reductase (rxn38909_c), EC 1.5.1.2
   L-Proline + NADP <-> 1-Pyrroline-5-carboxylate + NADPH + 2 H+  (cytosol)
   Genes: cdf:CD630_32810 or cdf:CD630_14950 or tphg:FUT81_06700 or fpla:A4U99_07255

9. 1-pyrroline-5-carboxylate reductase (rxn38910_c), EC 1.5.1.2
   NAD + L-Proline <-> NADH + 2 H+ + 1-Pyrroline-5-carboxylate  (cytosol)
   Genes: cdf:CD630_32810 or cdf:CD630_14950 or tphg:FUT81_06700 or fpla:A4U99_07255

10. Proline Racemase (rxn00933_c), EC 5.1.1.4
   L-Proline -> D-Proline  (cytosol)
   Genes: apra:G3A50_21160 or cdf:CD630_32370

11. 5-Aminopentanoate:lipoate oxidoreductase (cyclizing) (rxn15368_c), EC 1.21.4.1
   (R)-Lipoic acid + 5-Aminopentanoate <-> D-Proline + Dihydrolipoate  (cytosol)
   Genes: cdf:CD630_04420 or deu:DBW_0111 or toc:Toce_1679 or cdf:CD630_32440 or cdf:CD630_32410 or aft:BBF96_15365 or btp:D805_1400 or ccha:ELD05_12230 or toc:Toce_1683

12. Ornithine Decarboxylase (rxn31977_c), EC 4.1.1.17
   Ornithine + H+ -> CO2 + Putrescine  (cytosol)
   Genes: nsh:GXM_10276

13. Acetyl-Coa:Putrescine N-Acetyltransferase (rxn00855_c), EC 2.3.1.57
   Putrescine + Acetyl-CoA -> N-Acetylputrescine + CoA + H+  (cytosol)
   Genes: bmyc:DJ92_5606 or cad:Curi_c28520 or erd:G7062_03840 or cdf:CD630_12120 or fno:Fnod_1206

14. Urea-1-carboxylate amidohydrolase (rxn00002_c), EC 3.5.1.54
   Allophanate + H2O + 3 H+ -> 2 CO2 + 2 NH3  (cytosol)
   Genes: ndp:E2C04_14660 or rle:pRL100433

15. 4-Guanidinobutanamide amidohydrolase (rxn38142_c), EC 3.5.1.4
   4-Guanidinobutanamide + H2O -> 4-Guanidinobutanoate + NH3  (cytosol)
   Genes: lagg:B0E33_10030 or fbt:D770_25305 or vei:Veis_0353

16. Atp:L-Arginine Nomega-Phosphotransferase (rxn00396_c), EC 2.7.3.3
   L-Arginine + ATP <-> Phosphoarginine + ADP + H+  (cytosol)
   Genes: nsa:Nitsa_0767

17. rxn05124 (rxn05124_c), EC 1.4.3.-, 1.4.3.M3
   gamma-L-Glutamylputrescine + H2O + O2 -> gamma-glutamyl-gamma-butyraldehyde + NH3 + H2O2  (cytosol)
   Genes: btt:HD73_0482 or bcoh:BC6307_06830

18. Creatinine iminohydrolase (rxn02090_c), EC 3.5.4.1, 3.5.4.21
   Creatinine + H2O + H+ <-> N-Methylhydantoin + NH3  (cytosol)
   Genes: loki:Lokiarch_40350

19. N-Methylimidazolidine-2,4-dione amidohydrolase (ATP-hydrolysing) (rxn02281_c), EC 3.5.2.14
   2 H2O + ATP + N-Methylhydantoin -> N-Carbamoylsarcosine + ADP + Phosphate + 2 H+  (cytosol)
   Genes: emu:EMQU_0249 or rhu:A3Q40_03845

20. Agmatinase (rxn33452_c), EC 3.5.3.11
   Agmatine + H2O -> Urea + Putrescine  (cytosol)
   Genes: cdf:CD630_08910

21. Creatinine amidohydrolase (rxn01374_c), EC 3.5.2.10
   Creatinine + H2O <-> Creatine  (cytosol)
   Genes: crs:FQB35_12790

22. N4-Acetylaminobutanal:NAD+ oxidoreductase (rxn33696_c), EC 1.2.1.3
   N4-Acetylaminobutanal + H2O + NAD <-> 4-Acetamidobutanoate + NADH + 2 H+  (cytosol)
   Genes: cdf:CD630_22060

23. 4-Aminobutyraldehyde:NAD+ oxidoreductase (rxn33132_c), EC 1.2.1.3
   4-Aminobutanal + H2O + NADP <-> NADPH + 2 H+ + GABA  (cytosol)
   Genes: cdf:CD630_22060

24. AGMATINE-DEIMINASE-RXN (rxn30602_c), EC 3.5.3.12
   H2O + Agmatine -> N-Carbamoylputrescine + NH3  (cytosol)
   Genes: hhy:Halhy_4423

Genes: bmyc:DJ92_5606, cad:Curi_c28520, erd:G7062_03840, cdf:CD630_12120, fno:Fnod_1206, cdf:CD630_13390, pdc:CDIF630_03092, cdf:CD630_01070, cdf:CD630_04420, deu:DBW_0111, toc:Toce_1679, cdf:CD630_32440, cdf:CD630_32410, aft:BBF96_15365, btp:D805_1400, ccha:ELD05_12230, toc:Toce_1683, ndp:E2C04_14660, rle:pRL100433, lagg:B0E33_10030, fbt:D770_25305, vei:Veis_0353, cdf:CD630_32810, cdf:CD630_14950, tphg:FUT81_06700, fpla:A4U99_07255, nsa:Nitsa_0767, apra:G3A50_21160, cdf:CD630_32370, dsy:DSY1415, cdf:CD630_20330, psyt:DSAG12_03930, mfz:AOB57_009545, csci:HDCHBGLK_00892, cdf:CD630_20300, btt:HD73_0482, bcoh:BC6307_06830, loki:Lokiarch_40350, emu:EMQU_0249, rhu:A3Q40_03845, cdf:CD630_08910, cdf:CD630_05440, crs:FQB35_12790, cdf:CD630_22060, hhy:Halhy_4423, nsh:GXM_10276, cdc:CD196_0319